Microbial metabolism in diverse environments - Streptomyces longhuiensis (part 3 of 3)
KEGG pathway slon01120
Organism: Streptomyces longhuiensis (Prokaryotes > Bacteria > Actinomycetota > Streptomyces)
Projected from a reference pathway through KEGG orthologs, so not all of it need apply to this organism.

[Further reactions]
  Delta4-Dafachronic acid <=> (25S)-3-Oxocholest-4-en-26-oyl-CoA. ATP + Delta4-Dafachronic acid + CoA <=> AMP + Diphosphate + (25S)-3-Oxocholest-4-en-26-oyl-CoA (R10770, EC 6.2.1.42). Catalysed by 3-oxocholest-4-en-26-oate---CoA ligase: LGI35_07690.
  (25S)-3-Oxocholest-4-en-26-oyl-CoA <=> 3-Oxocholest-4,24-dien-26-oyl-CoA. (25S)-3-Oxocholest-4-en-26-oyl-CoA + Acceptor <=> 3-Oxocholest-4,24-dien-26-oyl-CoA + Reduced acceptor (R13463, EC 1.3.99.-). Catalysed by 3-oxocholest-4-en-26-oyl-CoA dehydrogenase beta subunit: LGI35_23430.
  (25R)-3-Oxocholest-4-en-26-oate <=> (25R)-3-Oxocholest-4-en-26-oyl-CoA. (25R)-3-Oxocholest-4-en-26-oate + ATP + CoA <=> (25R)-3-Oxocholest-4-en-26-oyl-CoA + AMP + Diphosphate (R13461, EC 6.2.1.42). Catalysed by 3-oxocholest-4-en-26-oate---CoA ligase: LGI35_07690.
  Pyridoxine <=> Pyridoxal. Pyridoxine + NADP+ <=> Pyridoxal + NADPH + H+ (R01708, EC 1.1.1.65). Catalysed by pyridoxine 4-dehydrogenase: LGI35_40620.
  Pyridoxamine <=> Pyridoxal. Pyridoxamine + H2O + Oxygen <=> Pyridoxal + Ammonia + Hydrogen peroxide (R01710, EC 1.4.3.5). Catalysed by pyridoxamine 5'-phosphate oxidase: LGI35_20930, pdxH (LGI35_21110).
  Pyridoxine <=> Pyridoxal. Pyridoxine + Oxygen <=> Pyridoxal + Hydrogen peroxide (R01711, EC 1.4.3.5). Catalysed by pyridoxamine 5'-phosphate oxidase: LGI35_20930, pdxH.
  L-Homoserine <=> O-Phospho-L-homoserine. ATP + L-Homoserine <=> ADP + O-Phospho-L-homoserine (R01771, EC 2.7.1.39). Catalysed by homoserine kinase: thrB (LGI35_29395).
  O-Phospho-L-homoserine <=> L-Threonine. O-Phospho-L-homoserine + H2O <=> L-Threonine + Orthophosphate (R01466, EC 4.2.3.1). Catalysed by threonine synthase: thrC (LGI35_21450), thrC (LGI35_29390).
  L-Threonine <=> Glycine. L-Threonine <=> Glycine + Acetaldehyde (R00751, EC 4.1.2.48). Catalysed by threonine aldolase: LGI35_08660.
  L-Homoserine <=> L-Aspartate 4-semialdehyde. L-Homoserine + NAD+ <=> L-Aspartate 4-semialdehyde + NADH + H+ (R01773, EC 1.1.1.3). Catalysed by homoserine dehydrogenase: LGI35_29385.
  L-Homoserine <=> L-Aspartate 4-semialdehyde. L-Homoserine + NADP+ <=> L-Aspartate 4-semialdehyde + NADPH + H+ (R01775, EC 1.1.1.3). Catalysed by homoserine dehydrogenase: LGI35_29385.
  Androstenedione <=> Androsta-1,4-diene-3,17-dione. Androstenedione + Acceptor <=> Androsta-1,4-diene-3,17-dione + Reduced acceptor (R09884, EC 1.3.99.4). Catalysed by 3-oxosteroid 1-dehydrogenase: LGI35_13825.
  Androsta-1,4-diene-3,17-dione <=> 9alpha-Hydroxyandrosta-1,4-diene-3,17-dione. Androsta-1,4-diene-3,17-dione + 2 Reduced ferredoxin + 2 H+ + Oxygen <=> 9alpha-Hydroxyandrosta-1,4-diene-3,17-dione + 2 Oxidized ferredoxin + H2O (R09860, EC 1.14.15.30). Catalysed by 3-ketosteroid 9alpha-monooxygenase subunit A: LGI35_13870; 3-ketosteroid 9alpha-monooxygenase subunit B: LGI35_13860.
  3-Hydroxy-9,10-secoandrosta-1,3,5(10)-triene-9,17-dione <=> 3,4-Dihydroxy-9,10-secoandrosta-1,3,5(10)-triene-9,17-dione. 3-Hydroxy-9,10-secoandrosta-1,3,5(10)-triene-9,17-dione + Reduced FMN + Oxygen <=> 3,4-Dihydroxy-9,10-secoandrosta-1,3,5(10)-triene-9,17-dione + FMN + H2O (R09819, EC 1.14.14.12). Catalysed by 3-hydroxy-9,10-secoandrosta-1,3,5(10)-triene-9,17-dione monooxygenase: LGI35_13845.
  3,4-Dihydroxy-9,10-secoandrosta-1,3,5(10)-triene-9,17-dione <=> 3-Hydroxy-5,9,17-trioxo-4,5:9,10-disecoandrosta-1(10),2-dien-4-oate. 3,4-Dihydroxy-9,10-secoandrosta-1,3,5(10)-triene-9,17-dione + Oxygen <=> 3-Hydroxy-5,9,17-trioxo-4,5:9,10-disecoandrosta-1(10),2-dien-4-oate (R04597, EC 1.13.11.25). Catalysed by 3,4-dihydroxy-9,10-secoandrosta-1,3,5(10)-triene-9,17-dione 4,5-dioxygenase: LGI35_13835.
  Links 3-Hydroxy-5,9,17-trioxo-4,5:9,10-disecoandrosta-1(10),2-dien-4-oate and 3-[(3aS,4S,7aS)-7a-Methyl-1,5-dioxo-octahydro-1H-inden-4-yl]propanoate. 3-Hydroxy-5,9,17-trioxo-4,5:9,10-disecoandrosta-1(10),2-dien-4-oate + H2O <=> 3-[(3aS,4S,7aS)-7a-Methyl-1,5-dioxo-octahydro-1H-inden-4-yl]propanoate + (2Z,4Z)-2-Hydroxyhexa-2,4-dienoate (R09883, EC 3.7.1.17). Catalysed by 4,5:9,10-diseco-3-hydroxy-5,9,17-trioxoandrosta-1(10),2-diene-4-oate hydrolase: LGI35_13840.
  3-[(3aS,4S,7aS)-7a-Methyl-1,5-dioxo-octahydro-1H-inden-4-yl]propanoate <=> 3-[(3aS,4S,7aS)-7a-Methyl-1,5-dioxo-octahydro-1H-inden-4-yl]propanoyl-CoA. ATP + 3-[(3aS,4S,7aS)-7a-Methyl-1,5-dioxo-octahydro-1H-inden-4-yl]propanoate + CoA <=> AMP + Diphosphate + 3-[(3aS,4S,7aS)-7a-Methyl-1,5-dioxo-octahydro-1H-inden-4-yl]propanoyl-CoA (R10769, EC 6.2.1.41). Catalysed by HIP---CoA ligase: LGI35_13980, LGI35_20860.
  L-Rhamnose <=> L-Rhamnulose (R02437, EC 5.3.1.14). Catalysed by L-rhamnose isomerase / sugar isomerase: rhaI (LGI35_38190).
  L-Rhamnulose <=> L-Rhamnulose 1-phosphate. ATP + L-Rhamnulose <=> ADP + L-Rhamnulose 1-phosphate (R03014, EC 2.7.1.5). Catalysed by rhamnulokinase: LGI35_38180.
  D-Mannonate <=> D-Fructuronate. D-Mannonate + NAD+ <=> D-Fructuronate + NADH + H+ (R02454, EC 1.1.1.57). Catalysed by fructuronate reductase: LGI35_09125.
  epsilon-Caprolactone <=> 6-Hydroxyhexanoic acid. epsilon-Caprolactone + H2O <=> 6-Hydroxyhexanoic acid (R03751, EC 3.1.1.17). Catalysed by gluconolactonase: LGI35_27190.
  4-Hydroxyphenylacetate <=> 3,4-Dihydroxyphenylacetate. 4-Hydroxyphenylacetate + Oxygen + NADH + H+ <=> 3,4-Dihydroxyphenylacetate + NAD+ + H2O (R02698, EC 1.14.14.9). Catalysed by 4-hydroxyphenylacetate 3-monooxygenase: LGI35_21710.
  N-Succinyl-LL-2,6-diaminoheptanedioate <=> LL-2,6-Diaminoheptanedioate. N-Succinyl-LL-2,6-diaminoheptanedioate + H2O <=> Succinate + LL-2,6-Diaminoheptanedioate (R02734, EC 3.5.1.18). Catalysed by succinyl-diaminopimelate desuccinylase: dapE (LGI35_28400).
  LL-2,6-Diaminoheptanedioate <=> meso-2,6-Diaminoheptanedioate (R02735, EC 5.1.1.7). Catalysed by diaminopimelate epimerase: dapF (LGI35_31910).
  meso-2,6-Diaminoheptanedioate <=> L-Lysine. meso-2,6-Diaminoheptanedioate <=> L-Lysine + CO2 (R00451, EC 4.1.1.20). Catalysed by diaminopimelate decarboxylase: lysA (LGI35_06500), lysA (LGI35_13080), lysA (LGI35_29380), lysA (LGI35_38520), LGI35_38770.
  L-Fuculose 1-phosphate <=> (S)-Lactaldehyde + Glycerone phosphate. L-Fuculose 1-phosphate <=> Glycerone phosphate + (S)-Lactaldehyde (R02262, EC 4.1.2.17). Catalysed by L-fuculose-phosphate aldolase: LGI35_12850.
  D-Fructose <=> D-Fructose 1-phosphate. Protein N(pi)-phospho-L-histidine + D-Fructose <=> Protein histidine + D-Fructose 1-phosphate (R03232, EC 2.7.1.202). Catalysed by fructose PTS system EIIBC or EIIC component: LGI35_02405.
  2-Carboxy-2,5-dihydro-5-oxofuran-2-acetate <=> 3-Carboxy-cis,cis-muconate (R03307, EC 5.5.1.2). Catalysed by 3-carboxy-cis,cis-muconate cycloisomerase: pcaB (LGI35_35180).
  N-(6-Aminohexanoyl)-6-aminohexanoate <=> 6-Aminohexanoate. N-(6-Aminohexanoyl)-6-aminohexanoate + H2O <=> 2 6-Aminohexanoate (R00059, EC 3.5.1.46). Catalysed by 6-aminohexanoate-oligomer exohydrolase: LGI35_36615.
  2-Carboxy-2,5-dihydro-5-oxofuran-2-acetate <=> 2-Oxo-2,3-dihydrofuran-5-acetate. 2-Carboxy-2,5-dihydro-5-oxofuran-2-acetate <=> 2-Oxo-2,3-dihydrofuran-5-acetate + CO2 (R03470, EC 4.1.1.44). Catalysed by 4-carboxymuconolactone decarboxylase: LGI35_00570, LGI35_06115; 3-oxoadipate enol-lactonase / 4-carboxymuconolactone decarboxylase: pcaC, pcaD.
  D-Allose 6-phosphate <=> D-Allulose 6-phosphate (R09030, EC 5.3.1.6). Catalysed by ribose 5-phosphate isomerase B: LGI35_17100.
  3-Hydroxy-3-(4-methylpent-3-en-1-yl)glutaryl-CoA <=> 7-Methyl-3-oxo-6-octenoyl-CoA. 3-Hydroxy-3-(4-methylpent-3-en-1-yl)glutaryl-CoA <=> 7-Methyl-3-oxo-6-octenoyl-CoA + Acetate (R08090, EC 4.1.3.4). Catalysed by hydroxymethylglutaryl-CoA lyase: LGI35_17850.
  7-Methyl-3-oxo-6-octenoyl-CoA <=> 5-Methylhex-4-enoyl-CoA + Acetyl-CoA. 7-Methyl-3-oxo-6-octenoyl-CoA + CoA <=> 5-Methylhex-4-enoyl-CoA + Acetyl-CoA (R08091, EC 2.3.1.16). Catalysed by acetyl-CoA acyltransferase: LGI35_09780, LGI35_15480, LGI35_32870, LGI35_39750, LGI35_39805.
  (2E)-5-Methylhexa-2,4-dienoyl-CoA <=> 3-Hydroxy-5-methylhex-4-enoyl-CoA. (2E)-5-Methylhexa-2,4-dienoyl-CoA + H2O <=> 3-Hydroxy-5-methylhex-4-enoyl-CoA (R08093, EC 4.2.1.17). Catalysed by enoyl-CoA hydratase: LGI35_29910; 3-hydroxyacyl-CoA dehydrogenase / enoyl-CoA hydratase / 3-hydroxybutyryl-CoA epimerase: LGI35_35340.
  3-Hydroxy-5-methylhex-4-enoyl-CoA <=> 5-Methyl-3-oxo-4-hexenoyl-CoA. 3-Hydroxy-5-methylhex-4-enoyl-CoA + NAD+ <=> 5-Methyl-3-oxo-4-hexenoyl-CoA + NADH + H+ (R08094, EC 1.1.1.35). Catalysed by 3-hydroxyacyl-CoA dehydrogenase / enoyl-CoA hydratase / 3-hydroxybutyryl-CoA epimerase: LGI35_35340.
  5-Methyl-3-oxo-4-hexenoyl-CoA <=> 3-Methylcrotonyl-CoA. 5-Methyl-3-oxo-4-hexenoyl-CoA + CoA <=> 3-Methylcrotonyl-CoA + Acetyl-CoA (R08095, EC 2.3.1.16). Catalysed by acetyl-CoA acyltransferase: LGI35_09780, LGI35_15480, LGI35_32870, LGI35_39750, LGI35_39805.
  4-Hydroxyphenylglyoxylate <=> 4-Hydroxybenzaldehyde. 4-Hydroxyphenylglyoxylate <=> 4-Hydroxybenzaldehyde + CO2 (R02672, EC 4.1.1.7). Catalysed by benzoylformate decarboxylase: mdlC (LGI35_00820).
  2-Chloromaleylacetate <=> 2-Maleylacetate. 2-Chloromaleylacetate + NADH <=> 2-Maleylacetate + NAD+ + Cl- (R05355, EC 1.3.1.32). Catalysed by maleylacetate reductase: LGI35_04560.
  O-Phospho-L-serine <=> 3-Phosphonooxypyruvate. O-Phospho-L-serine + 2-Oxoglutarate <=> 3-Phosphonooxypyruvate + L-Glutamate (R04173, EC 2.6.1.52). Catalysed by phosphoserine aminotransferase: serC (LGI35_21185).
  2,3,4,5-Tetrahydrodipicolinate <=> (2S,4S)-4-Hydroxy-2,3,4,5-tetrahydrodipicolinate. 2,3,4,5-Tetrahydrodipicolinate + NAD+ + H2O <=> (2S,4S)-4-Hydroxy-2,3,4,5-tetrahydrodipicolinate + NADH + H+ (R04198, EC 1.17.1.8). Catalysed by 4-hydroxy-tetrahydrodipicolinate reductase: dapB (LGI35_31345).
  2,3,4,5-Tetrahydrodipicolinate <=> (2S,4S)-4-Hydroxy-2,3,4,5-tetrahydrodipicolinate. 2,3,4,5-Tetrahydrodipicolinate + NADP+ + H2O <=> (2S,4S)-4-Hydroxy-2,3,4,5-tetrahydrodipicolinate + NADPH + H+ (R04199, EC 1.17.1.8). Catalysed by 4-hydroxy-tetrahydrodipicolinate reductase: dapB.
  Protoanemonin <=> cis-Acetylacrylate. Protoanemonin + H2O <=> cis-Acetylacrylate (R05510, EC 3.1.1.45). Catalysed by carboxymethylenebutenolidase: LGI35_40860.
  2-Bromomaleylacetate <=> 2-Maleylacetate. 2-Bromomaleylacetate + NADH + H+ <=> 2-Maleylacetate + NAD+ + Bromide (R07781, EC 1.3.1.32). Catalysed by maleylacetate reductase: LGI35_04560.
  2,3,4,5-Tetrahydrodipicolinate <=> N-Succinyl-2-L-amino-6-oxoheptanedioate. Succinyl-CoA + 2,3,4,5-Tetrahydrodipicolinate + H2O <=> CoA + N-Succinyl-2-L-amino-6-oxoheptanedioate (R04365, EC 2.3.1.117). Catalysed by 2,3,4,5-tetrahydropyridine-2,6-dicarboxylate N-succinyltransferase: dapD (LGI35_13215).
  N-Succinyl-LL-2,6-diaminoheptanedioate <=> N-Succinyl-2-L-amino-6-oxoheptanedioate. N-Succinyl-LL-2,6-diaminoheptanedioate + 2-Oxoglutarate <=> N-Succinyl-2-L-amino-6-oxoheptanedioate + L-Glutamate (R04475, EC 2.6.1.17). Catalysed by acetylornithine/N-succinyldiaminopimelate aminotransferase: LGI35_11055; N-succinyldiaminopimelate aminotransferase: LGI35_24110.
  cis-4-Carboxymethylenebut-2-en-4-olide <=> 2-Maleylacetate. cis-4-Carboxymethylenebut-2-en-4-olide + H2O <=> 2-Maleylacetate (R03893, EC 3.1.1.45). Catalysed by carboxymethylenebutenolidase: LGI35_40860.
  Parathion <=> Paraoxon. Parathion + [Reduced NADPH---hemoprotein reductase] + Oxygen <=> Paraoxon + [Oxidized NADPH---hemoprotein reductase] + Sulfur + H2O (R05259, EC 1.14.14.1). Catalysed by cytochrome P450 / NADPH-cytochrome P450 reductase: LGI35_39165.
  Chloroacetaldehyde <=> Chloroacetic acid. Chloroacetaldehyde + NAD+ + H2O <=> Chloroacetic acid + NADH + H+ (R05286, EC 1.2.1.3). Catalysed by aldehyde dehydrogenase (NAD+): LGI35_00225, LGI35_03800, LGI35_07265, LGI35_11995, LGI35_15600, LGI35_24960, LGI35_27515, LGI35_39815.
  Chloroacetic acid <=> Glycolate. Chloroacetic acid + H2O <=> Glycolate + Hydrochloric acid (R05287, EC 3.8.1.2). Catalysed by 2-haloacid dehalogenase: LGI35_05320.
  trans-3-Chloro-2-propene-1-ol <=> trans-3-Chloroallyl aldehyde. trans-3-Chloro-2-propene-1-ol + NAD+ <=> trans-3-Chloroallyl aldehyde + NADH + H+ (R05233, EC 1.1.1.1). Catalysed by alcohol dehydrogenase: LGI35_01725; S-(hydroxymethyl)glutathione dehydrogenase / alcohol dehydrogenase: LGI35_15445, LGI35_39820; alcohol dehydrogenase, propanol-preferring: adhP, LGI35_32725.
  trans-3-Chloroallyl aldehyde <=> trans-3-Chloroacrylic acid. trans-3-Chloroallyl aldehyde + H2O <=> trans-3-Chloroacrylic acid + 2 H+ (R05237, EC 1.2.1.3). Catalysed by aldehyde dehydrogenase (NAD+): LGI35_00225, LGI35_03800, LGI35_07265, LGI35_11995, LGI35_15600, LGI35_24960, LGI35_27515, LGI35_39815.
  cis-3-Chloro-2-propene-1-ol <=> cis-3-Chloroallyl aldehyde. cis-3-Chloro-2-propene-1-ol + NAD+ <=> cis-3-Chloroallyl aldehyde + NADH + H+ (R05234, EC 1.1.1.1). Catalysed by alcohol dehydrogenase: LGI35_01725; S-(hydroxymethyl)glutathione dehydrogenase / alcohol dehydrogenase: LGI35_15445, LGI35_39820; alcohol dehydrogenase, propanol-preferring: adhP, LGI35_32725.
  cis-3-Chloroallyl aldehyde <=> cis-3-Chloroacrylic acid. cis-3-Chloroallyl aldehyde + H2O <=> cis-3-Chloroacrylic acid + 2 H+ (R05238, EC 1.2.1.3). Catalysed by aldehyde dehydrogenase (NAD+): LGI35_00225, LGI35_03800, LGI35_07265, LGI35_11995, LGI35_15600, LGI35_24960, LGI35_27515, LGI35_39815.
  Benzoylacetyl-CoA <=> Benzoyl-CoA. Benzoylacetyl-CoA + CoA <=> Benzoyl-CoA + Acetyl-CoA (R05506, EC 2.3.1.16). Catalysed by acetyl-CoA acyltransferase: LGI35_09780, LGI35_15480, LGI35_32870, LGI35_39750, LGI35_39805.
  3-(2,3-Dihydroxyphenyl)propanoate <=> 2-Hydroxy-6-oxonona-2,4-diene-1,9-dioate. 3-(2,3-Dihydroxyphenyl)propanoate + Oxygen <=> 2-Hydroxy-6-oxonona-2,4-diene-1,9-dioate (R04376, EC 1.13.11.16). Catalysed by 2,3-dihydroxyphenylpropionate 1,2-dioxygenase: LGI35_42250.
  3-(3-Hydroxyphenyl)propanoic acid <=> 3-(2,3-Dihydroxyphenyl)propanoate. 3-(3-Hydroxyphenyl)propanoic acid + Oxygen + NADH + H+ <=> 3-(2,3-Dihydroxyphenyl)propanoate + H2O + NAD+ (R06786, EC 1.14.13.127). Catalysed by 3-(3-hydroxy-phenyl)propionate hydroxylase: LGI35_31565.
  Phenylpropanoate <=> cis-3-(Carboxy-ethyl)-3,5-cyclo-hexadiene-1,2-diol. Phenylpropanoate + Oxygen + NADH + H+ <=> cis-3-(Carboxy-ethyl)-3,5-cyclo-hexadiene-1,2-diol + NAD+ (R06782, EC 1.14.12.19). Catalysed by 3-phenylpropionate/trans-cinnamate dioxygenase ferredoxin reductase component: LGI35_14450, LGI35_16330, LGI35_31645, LGI35_40725.
  cis-2-Chloro-4-carboxymethylenebut-2-en-1,4-olide <=> 2-Chloromaleylacetate. cis-2-Chloro-4-carboxymethylenebut-2-en-1,4-olide + H2O <=> 2-Chloromaleylacetate (R05511, EC 3.1.1.45). Catalysed by carboxymethylenebutenolidase: LGI35_40860.
  trans-4-Carboxymethylenebut-2-en-4-olide <=> 2-Maleylacetate. trans-4-Carboxymethylenebut-2-en-4-olide + H2O <=> 2-Maleylacetate (R06838, EC 3.1.1.45). Catalysed by carboxymethylenebutenolidase: LGI35_40860.
  Urea-1-carboxylate <=> CO2. Urea-1-carboxylate + H2O <=> 2 CO2 + 2 Ammonia (R00005, EC 3.5.1.54). Catalysed by allophanate hydrolase: atzF (LGI35_04105).
  D-Mannonate <=> 2-Dehydro-3-deoxy-D-gluconate. D-Mannonate <=> 2-Dehydro-3-deoxy-D-gluconate + H2O (R05606, EC 4.2.1.8). Catalysed by mannonate dehydratase: LGI35_09130.
  Ferulate <=> Feruloyl-CoA. Ferulate + CoA + ATP <=> Feruloyl-CoA + Products of ATP breakdown (R05744, EC 6.2.1.34). Catalysed by trans-feruloyl-CoA synthase: LGI35_04920.
  (R)-Limonene <=> Limonene-1,2-epoxide. (R)-Limonene + NADH + Oxygen + H+ <=> Limonene-1,2-epoxide + NAD+ + H2O (R06398, EC 1.14.13.107). Catalysed by limonene 1,2-monooxygenase: LGI35_34410.
  2,5-Dichloro-carboxymethylenebut-2-en-4-olide <=> 2,5-Dichloro-4-oxohex-2-enedioate. 2,5-Dichloro-carboxymethylenebut-2-en-4-olide + H2O <=> 2,5-Dichloro-4-oxohex-2-enedioate (R06835, EC 3.1.1.45). Catalysed by carboxymethylenebutenolidase: LGI35_40860.
  2,5-Dichloro-4-oxohex-2-enedioate <=> 2-Chloro-3-oxoadipate. 2,5-Dichloro-4-oxohex-2-enedioate + 2 NADH + 2 H+ <=> 2-Chloro-3-oxoadipate + Hydrochloric acid + 2 NAD+ (R06848, EC 1.3.1.32). Catalysed by maleylacetate reductase: LGI35_04560.
  1-Hydroxymethylnaphthalene <=> 1-Naphthaldehyde. 1-Hydroxymethylnaphthalene + NAD+ <=> 1-Naphthaldehyde + NADH + H+ (R06917, EC 1.1.1.1). Catalysed by alcohol dehydrogenase: LGI35_01725; S-(hydroxymethyl)glutathione dehydrogenase / alcohol dehydrogenase: LGI35_15445, LGI35_39820; alcohol dehydrogenase, propanol-preferring: adhP, LGI35_32725.
  (2-Naphthyl)methanol <=> 2-Naphthaldehyde. (2-Naphthyl)methanol + NAD+ <=> 2-Naphthaldehyde + NADH + H+ (R06927, EC 1.1.1.1). Catalysed by alcohol dehydrogenase: LGI35_01725; S-(hydroxymethyl)glutathione dehydrogenase / alcohol dehydrogenase: LGI35_15445, LGI35_39820; alcohol dehydrogenase, propanol-preferring: adhP, LGI35_32725.
  Phenylacetonitrile <=> 2-Phenylacetamide. Phenylacetonitrile + H2O <=> 2-Phenylacetamide (R07854, EC 4.2.1.84). Catalysed by nitrile hydratase subunit alpha: nthA.
  2-Phenylacetamide <=> Phenylacetic acid. 2-Phenylacetamide + H2O <=> Phenylacetic acid + Ammonia (R02540, EC 3.5.1.4). Catalysed by amidase: LGI35_04010, LGI35_28175, LGI35_33600, LGI35_37980, LGI35_38785.
  alpha-Oxo-benzeneacetic acid <=> Benzaldehyde. alpha-Oxo-benzeneacetic acid <=> Benzaldehyde + CO2 (R01764, EC 4.1.1.7). Catalysed by benzoylformate decarboxylase: mdlC.
  Bromoxynil <=> 3,5-Dibromo-4-hydroxybenzamide. Bromoxynil + H2O <=> 3,5-Dibromo-4-hydroxybenzamide (R07780, EC 4.2.1.84). Catalysed by nitrile hydratase subunit alpha: nthA.
  Thiobenzamide <=> Thiobenzamide S-oxide. Thiobenzamide + Oxygen + NADPH + H+ <=> Thiobenzamide S-oxide + NADP+ + H2O (R07836, EC 1.14.13.-). Catalysed by monooxygenase: LGI35_38335.
  Thiobenzamide S-oxide <=> Thiobenzamide S,S-dioxide. Thiobenzamide S-oxide + NADPH + H+ + Oxygen <=> Thiobenzamide S,S-dioxide + NADP+ + H2O (R07837, EC 1.14.13.-). Catalysed by monooxygenase: LGI35_38335.
  Benzonitrile <=> Benzamide. Benzonitrile + H2O <=> Benzamide (R05596, EC 4.2.1.84). Catalysed by nitrile hydratase subunit alpha: nthA.
  Benzamide <=> Benzoate. Benzamide + H2O <=> Benzoate + Ammonia (R05590, EC 3.5.1.4). Catalysed by amidase: LGI35_04010, LGI35_28175, LGI35_33600, LGI35_37980, LGI35_38785.
  Trinitrotoluene <=> 4-Hydroxylamino-2,6-dinitrotoluene. Trinitrotoluene + 2 NADPH + 2 H+ <=> 4-Hydroxylamino-2,6-dinitrotoluene + 2 NADP+ + H2O (R08014, EC 1.-.-.-). Catalysed by N-ethylmaleimide reductase: LGI35_09010, LGI35_12970.
  2,4-Diamino-6-nitrotoluene <=> 2,4-Diamino-6-hydroxylaminotoluene (R08034, EC 1.12.99.6). Catalysed by hydrogenase large subunit: LGI35_42035; hydrogenase small subunit: LGI35_42030.
  Trinitrotoluene <=> 4-Hydroxylamino-2,6-dinitrotoluene. Trinitrotoluene + 2 NADH + 2 H+ <=> 4-Hydroxylamino-2,6-dinitrotoluene + 2 NAD+ + H2O (R08017, EC 1.-.-.-). Catalysed by N-ethylmaleimide reductase: LGI35_09010, LGI35_12970.
  Trinitrotoluene <=> 2-Hydroxylamino-4,6-dinitrotoluene. Trinitrotoluene + 2 NADH + 2 H+ <=> 2-Hydroxylamino-4,6-dinitrotoluene + 2 NAD+ + H2O (R08042, EC 1.-.-.-). Catalysed by N-ethylmaleimide reductase: LGI35_09010, LGI35_12970.
  5-Fluoromuconolactone <=> 2-Maleylacetate. 5-Fluoromuconolactone + H2O <=> 2-Maleylacetate + Hydrofluoric acid (R08120, EC 3.1.1.45). Catalysed by carboxymethylenebutenolidase: LGI35_40860.
  4-Fluoromuconolactone <=> 2-Maleylacetate. 4-Fluoromuconolactone + H2O <=> 2-Maleylacetate + Hydrofluoric acid (R08121, EC 3.1.1.45). Catalysed by carboxymethylenebutenolidase: LGI35_40860.
  L-Fucose <=> L-Fucono-1,5-lactone. L-Fucose + NAD+ <=> L-Fucono-1,5-lactone + NADH + H+ (R08926, EC 1.1.1.122). Catalysed by D-threo-aldose 1-dehydrogenase: LGI35_05175, LGI35_37770.
  L-Fucono-1,5-lactone <=> L-Fuconate. L-Fucono-1,5-lactone + H2O <=> L-Fuconate (R10689, EC 3.1.1.120). Catalysed by L-fucono-1,5-lactonase: LGI35_37780.
  L-Fuconate <=> 2-Dehydro-3-deoxy-L-fuconate. L-Fuconate <=> 2-Dehydro-3-deoxy-L-fuconate + H2O (R03688, EC 4.2.1.68). Catalysed by L-fuconate dehydratase: LGI35_37760, LGI35_41260.
  2,3,5-Trichlorodienelactone <=> 2,3,5-Trichloromaleylacetate. 2,3,5-Trichlorodienelactone + H2O <=> 2,3,5-Trichloromaleylacetate (R09136, EC 3.1.1.45). Catalysed by carboxymethylenebutenolidase: LGI35_40860.
  2,3,5-Trichloromaleylacetate <=> 2,4-Dichloro-3-oxoadipate. 2,3,5-Trichloromaleylacetate + 2 NADH + 2 H+ <=> 2,4-Dichloro-3-oxoadipate + 2 NAD+ + Hydrochloric acid (R09137, EC 1.3.1.32). Catalysed by maleylacetate reductase: LGI35_04560.
  2,3,5-Trichloromaleylacetate <=> 2,4-Dichloro-3-oxoadipate. 2,3,5-Trichloromaleylacetate + 2 NADPH + 2 H+ <=> 2,4-Dichloro-3-oxoadipate + 2 NADP+ + Hydrochloric acid (R09138, EC 1.3.1.32). Catalysed by maleylacetate reductase: LGI35_04560.
  3-Chloro-2-methyldienelactone <=> 3-Chloro-2-methylmaleylacetate. 3-Chloro-2-methyldienelactone + H2O <=> 3-Chloro-2-methylmaleylacetate (R09220, EC 3.1.1.45). Catalysed by carboxymethylenebutenolidase: LGI35_40860.
  2-Chloro-5-methyl-cis-dienelactone <=> 2-Chloro-5-methylmaleylacetate. 2-Chloro-5-methyl-cis-dienelactone + H2O <=> 2-Chloro-5-methylmaleylacetate (R09222, EC 3.1.1.45). Catalysed by carboxymethylenebutenolidase: LGI35_40860.
  2-Chloro-5-methylmaleylacetate <=> 5-Methylmaleylacetate. 2-Chloro-5-methylmaleylacetate + NADH + H+ <=> 5-Methylmaleylacetate + NAD+ + Hydrochloric acid (R09223, EC 1.3.1.32). Catalysed by maleylacetate reductase: LGI35_04560.
  5-Methylmaleylacetate <=> 2-Methyl-3-oxoadipate. 5-Methylmaleylacetate + NADH + H+ <=> 2-Methyl-3-oxoadipate + NAD+ (R09224, EC 1.3.1.32). Catalysed by maleylacetate reductase: LGI35_04560.
  (S)-Limonene <=> (4S)-Limonene-1,2-epoxide. (S)-Limonene + NADH + H+ + Oxygen <=> (4S)-Limonene-1,2-epoxide + NAD+ + H2O (R09385, EC 1.14.13.107). Catalysed by limonene 1,2-monooxygenase: LGI35_34410.
  (S)-Limonene <=> (4S)-Limonene-1,2-epoxide. (S)-Limonene + NADPH + Oxygen + H+ <=> (4S)-Limonene-1,2-epoxide + NADP+ + H2O (R09389, EC 1.14.13.107). Catalysed by limonene 1,2-monooxygenase: LGI35_34410.
  (R)-Limonene <=> Limonene-1,2-epoxide. (R)-Limonene + NADPH + Oxygen + H+ <=> Limonene-1,2-epoxide + NADP+ + H2O (R09393, EC 1.14.13.107). Catalysed by limonene 1,2-monooxygenase: LGI35_34410.
  (R)-Lactate <=> Methylglyoxal. (R)-Lactate <=> Methylglyoxal + H2O (R09796, EC 4.2.1.130). Catalysed by D-lactate dehydratase / protein deglycase: hchA (LGI35_43270).
  1D-chiro-Inositol <=> 1-Keto-D-chiro-inositol. 1D-chiro-Inositol + NAD+ <=> 1-Keto-D-chiro-inositol + NADH + H+ (R09951, EC 1.1.1.369). Catalysed by myo-inositol 2-dehydrogenase / D-chiro-inositol 1-dehydrogenase: LGI35_34110.
  Methanesulfonic acid <=> Sulfite. Methanesulfonic acid + Reduced FMN + Oxygen <=> FMN + Sulfite + H2O + Formaldehyde (R10206, EC 1.14.14.34, 1.14.14.5). Catalysed by FMN reductase: LGI35_25620, ssuE (LGI35_38880); alkanesulfonate monooxygenase: LGI35_03495, LGI35_09180, LGI35_16205, LGI35_38885, LGI35_40840.
  2-Furoyl-CoA <=> S-(5-Hydroxy-2-furoyl)-CoA. 2-Furoyl-CoA + Acceptor + H2O <=> S-(5-Hydroxy-2-furoyl)-CoA + Reduced acceptor (R02987, EC 1.3.99.8). Catalysed by 2-furoyl-CoA dehydrogenase 2Fe-2S iron sulfur subunit: LGI35_43435.
  [N-(6-Aminohexanoyl)]n <=> N-(6-Aminohexanoyl)-6-aminohexanoate (R10979, EC 3.5.1.46). Catalysed by 6-aminohexanoate-oligomer exohydrolase: LGI35_36615.
  3,24-Dioxocholest-4-en-26-oyl-CoA <=> 3-Oxochol-4-en-24-oyl-CoA. 3,24-Dioxocholest-4-en-26-oyl-CoA + CoA <=> 3-Oxochol-4-en-24-oyl-CoA + Propanoyl-CoA (R13467, EC 2.3.1.16). Catalysed by acetyl-CoA acyltransferase: LGI35_09780, LGI35_15480, LGI35_32870, LGI35_39750, LGI35_39805.
  3,22-Dioxochol-4-en-24-oyl-CoA <=> 3-Oxopregnene-20-carboxyl-CoA. 3,22-Dioxochol-4-en-24-oyl-CoA + CoA <=> 3-Oxopregnene-20-carboxyl-CoA + Acetyl-CoA (R13471, EC 2.3.1.16). Catalysed by acetyl-CoA acyltransferase: LGI35_09780, LGI35_15480, LGI35_32870, LGI35_39750, LGI35_39805.
  3-Oxo-4,17-pregnadiene-20-carboxyl-CoA <=> 17-Hydroxy-3-oxo-4-pregnene-20-carboxyl-CoA. 3-Oxo-4,17-pregnadiene-20-carboxyl-CoA + H2O <=> 17-Hydroxy-3-oxo-4-pregnene-20-carboxyl-CoA (R13473, EC 4.2.1.-). Catalysed by 3-oxo-4,17-pregnadiene-20-carboxyl-CoA hydratase beta subunit: LGI35_22755.
  3-[(3aS,4S,5R,7aS)-5-Hydroxy-7a-methyl-1-oxooctahydro-1H-inden-4-yl]-3-oxopropanoyl-CoA <=> (3aS,4S,5R,7aS)-5-Hydroxy-7a-methyl-1-oxooctahydro-1H-indene-4-carboxyl-CoA + Acetyl-CoA. 3-[(3aS,4S,5R,7aS)-5-Hydroxy-7a-methyl-1-oxooctahydro-1H-inden-4-yl]-3-oxopropanoyl-CoA + CoA <=> (3aS,4S,5R,7aS)-5-Hydroxy-7a-methyl-1-oxooctahydro-1H-indene-4-carboxyl-CoA + Acetyl-CoA (R13479, EC 2.3.1.16). Catalysed by acetyl-CoA acyltransferase: LGI35_09780, LGI35_15480, LGI35_32870, LGI35_39750, LGI35_39805.
  9-Carboxy-6-methyl-3,7-dioxononanoyl-CoA <=> 7-Carboxy-4-methyl-5-oxoheptanoyl-CoA. 9-Carboxy-6-methyl-3,7-dioxononanoyl-CoA + CoA <=> 7-Carboxy-4-methyl-5-oxoheptanoyl-CoA + Acetyl-CoA (R13483, EC 2.3.1.16). Catalysed by acetyl-CoA acyltransferase: LGI35_09780, LGI35_15480, LGI35_32870, LGI35_39750, LGI35_39805.
  Guanidine <=> Carboxyguanidine. ATP + Guanidine + HCO3- <=> ADP + Orthophosphate + Carboxyguanidine (R13626, EC 6.3.4.26). Catalysed by urea/guanidine carboxylase: uca (LGI35_04100).

[Other genes on the map]
  LGI35_31770: CoA transferase [K01796; EC 5.1.99.4]
  LGI35_35320: CoA transferase [K01796; EC 5.1.99.4]
  LGI35_39745: CoA transferase [K01796; EC 5.1.99.4]
  LGI35_31650: (2Fe-2S)-binding protein [K04755]

[Modules complete in this genome]
  Ectoine biosynthesis, aspartate => ectoine (M00033)
  Pentose phosphate pathway (Pentose phosphate cycle) (M00004)
  Pentose phosphate pathway, oxidative phase, glucose-6P => ribulose-5P (M00006)
  Pentose phosphate pathway, non-oxidative phase, fructose-6P => ribose-5P (M00007)
  Assimilatory sulfate reduction, sulfate => H2S (M00176)
  Trans-cinnamate degradation, trans-cinnamate => acetyl-CoA (M00545)
  Phosphate acetyltransferase-acetate kinase pathway, acetyl-CoA => acetate (M00579)
  CAM (Crassulacean acid metabolism), dark (M00168)

[Related pathways]
  Glycolysis / Gluconeogenesis; Citrate cycle (TCA cycle); Pentose phosphate pathway; Fructose and mannose metabolism; Ascorbate and aldarate metabolism; Purine metabolism; Glycine, serine and threonine metabolism; Lysine biosynthesis; Lysine degradation; Tyrosine metabolism; Phenylalanine metabolism; Chlorocyclohexane and chlorobenzene degradation; Benzoate degradation; Fluorobenzoate degradation; Phosphonate and phosphinate metabolism; Inositol phosphate metabolism; Pyruvate metabolism; Dioxin degradation; Xylene degradation; Toluene degradation; Chloroalkane and chloroalkene degradation; Naphthalene degradation; Aminobenzoate degradation; Glyoxylate and dicarboxylate metabolism; Nitrotoluene degradation; Styrene degradation; Methane metabolism; Carbon fixation by Calvin cycle; Other carbon fixation pathways; Vitamin B6 metabolism; Nicotinate and nicotinamide metabolism; Atrazine degradation; Limonene degradation; Pinene, camphor and geraniol degradation; Nitrogen metabolism; Sulfur metabolism; Caprolactam degradation; Steroid degradation
